Purine metabolism in an organism or community that the file does not name
Subsystem of bin49.mdl (vicru93/Community-scale-metabolic-modelling-in-AD), a genome-scale metabolic model of an organism or community that the file does not name. It holds 23 reactions and 14 genes.
The model file names no subsystems; reactions are grouped by the subsystem or pathway that their identifiers have in BiGG, VMH, KEGG or MetaCyc, so a group may be only a fragment of its pathway.

- H2O + Guanosine 3',5'-bis(diphosphate) -> PPi + GDP in the cytosol. guanosine-3',5'-bis(diphosphate) 3'-diphosphohydrolase (EC 3.1.7.2), encoded by bin49.fa_assembly.RAST.CDS.1008. Rhea 14254, 14256; KEGG R00336; MetaNetX MNXR103109.
- ATP + AMP + H+ <-> 2 ADP in the cytosol. ATP:AMP phosphotransferase (EC 2.7.4.3), encoded by bin49.fa_assembly.RAST.CDS.165_mRNA and bin49.fa_assembly.RAST.CDS.165. Rhea 12976; KEGG R00127; MetaNetX MNXR95450.
- GTP + trdrd -> H2O + dGTP + trdox in the cytosol. 2'-Deoxyguanosine 5'-triphosphate:oxydized-thioredoxin 2'-oxidoreductase (EC 1.17.4.2), encoded by bin49.fa_assembly.RAST.CDS.642 and bin49.fa_assembly.RAST.CDS.642_mRNA. KEGG R02020; MetaNetX MNXR104073.
- Pyruvate + dGTP <-> Phosphoenolpyruvate + H+ + dGDP in the cytosol. dGTP:pyruvate 2-O-phosphotransferase (EC 2.7.1.40), encoded by bin49.fa_assembly.RAST.CDS.588 and bin49.fa_assembly.RAST.CDS.588_mRNA. Rhea 30794; KEGG R01858; MetaNetX MNXR95613.
- Pyruvate + dATP <-> Phosphoenolpyruvate + H+ + dADP in the cytosol. dATP:pyruvate 2-O-phosphotransferase (EC 2.7.1.40), encoded by bin49.fa_assembly.RAST.CDS.588 and bin49.fa_assembly.RAST.CDS.588_mRNA. Rhea 30730; KEGG R01138; MetaNetX MNXR97145.
- ATP + H+ + dAMP <-> ADP + dADP in the cytosol. ATP:dAMP phosphotransferase (EC 2.7.4.11, 2.7.4.3), encoded by bin49.fa_assembly.RAST.CDS.165_mRNA and bin49.fa_assembly.RAST.CDS.165. Rhea 23103; KEGG R01547; MetaNetX MNXR96117.
- H2O + Xanthosine <-> D-Ribose + XAN in the cytosol. Xanthosine ribohydrolase (EC 3.2.2.8, 3.2.2.1), encoded by bin49.fa_assembly.RAST.CDS.331_mRNA and bin49.fa_assembly.RAST.CDS.331. Rhea 27995, 27997; KEGG R02143; MetaNetX MNXR105245.
- H2O + Inosine <-> D-Ribose + HYXN in the cytosol. Inosine ribohydrolase (EC 3.2.2.8, 3.2.2.1, 3.2.2.2), encoded by bin49.fa_assembly.RAST.CDS.331_mRNA and bin49.fa_assembly.RAST.CDS.331. Rhea 16658, 16660; KEGG R01770; MetaNetX MNXR100844.
- H2O + Guanosine <-> D-Ribose + Guanine in the cytosol. Guanosine ribohydrolase (EC 3.2.2.8, 3.2.2.1), encoded by bin49.fa_assembly.RAST.CDS.331_mRNA and bin49.fa_assembly.RAST.CDS.331. Rhea 30772, 30774; KEGG R01677; MetaNetX MNXR100392.
- Pyruvate + GTP -> GDP + Phosphoenolpyruvate + H+ in the cytosol. GTP:pyruvate 2-O-phosphotransferase (EC 2.7.1.40), encoded by bin49.fa_assembly.RAST.CDS.588 and bin49.fa_assembly.RAST.CDS.588_mRNA. Rhea 30298; KEGG R00430; MetaNetX MNXR100460.
- ATP + GTP -> AMP + 2 H+ + Guanosine 5'-triphosphate,3'-diphosphate in the cytosol. ATP:GTP 3'-diphosphotransferase (EC 2.7.6.5), encoded by bin49.fa_assembly.RAST.CDS.1008. Rhea 22091, 22089; KEGG R00429; MetaNetX MNXR100457.
- H2O + GTP -> Phosphate + GDP + H+ in the cytosol. GTP phosphohydrolase (vesicle-releasing) (EC 3.6.5.4, 3.6.1.15, 3.6.5.3, 3.6.5.5, 3.6.5.6, 3.6.1.5, 3.6.5.1, 3.6.5.2), encoded by bin49.fa_assembly.RAST.CDS.697 and bin49.fa_assembly.RAST.CDS.698 and bin49.fa_assembly.RAST.CDS.698_mRNA and bin49.fa_assembly.RAST.CDS.697_mRNA. Rhea 19672, 19670; KEGG R00335; MetaNetX MNXR102043.
- GDP + trdrd -> H2O + dGDP + trdox in the cytosol. 2'-Deoxyguanosine 5'-diphosphate:oxidized-thioredoxin 2'-oxidoreductase (EC 1.17.4.1), encoded by bin49.fa_assembly.RAST.CDS.392. Rhea 28033, 28032; KEGG R02019; MetaNetX MNXR104062.
- ATP + trdrd -> H2O + dATP + trdox in the cytosol. 2'-Deoxyadenosine 5'-triphosphate:oxydized-thioredoxin 2'-oxidoreductase (EC 1.17.4.2), encoded by bin49.fa_assembly.RAST.CDS.642 and bin49.fa_assembly.RAST.CDS.642_mRNA. KEGG R02014; MetaNetX MNXR104070.
- 5-Hydroxy-2-oxo-4-ureido-2,5-dihydro-1H-imidazole-5-carboxylate -> CO2 + (R)-Allantoin in the cytosol. rxn04457, no gene assigned. KEGG R06605; MetaNetX MNXR110387.
- ATP + H2O -> ADP + Phosphate + H+ in the cytosol. ATP hydrolysis (EC 3.6.4.4, 3.6.3.16, 3.6.3.19, 3.6.3.11, 3.6.3.43, 3.6.4.3, 3.6.3.10, 3.6.3.41, 3.6.3.34, 3.6.3.44, 3.6.3.46, 3.6.3.17, 3.6.3.27, 3.6.3.38, 3.6.3.4, 3.6.4.11, 3.6.4.10, 3.6.4.13, 3.6.3.14, 3.6.3.37, 3.6.1.5, 3.6.3.47, 3.6.4.5, 3.6.3.31, 3.6.3.7, 3.6.3.26, 3.6.3.8, 3.6.4.9, 3.6.3.36, 3.6.1.8, 3.6.4.12, 3.6.3.25, 3.6.3.39, 3.6.3.32, 3.6.3.20, 3.6.3.21, 3.6.3.29, 3.6.3.51, 3.6.3.1, 3.6.3.12, 3.6.4.7, 3.6.3.35, 3.6.4.8, 3.6.3.40, 3.6.3.3, 3.6.3.50, 3.6.3.33, 3.6.3.55, 3.6.3.6, 3.6.3.22, 3.6.3.2, 3.6.4.1, 3.6.3.18, 3.6.3.52, 3.6.3.49, 3.6.3.48, 3.6.3.24, 3.6.1.15, 3.6.3.23, 3.6.3.54, 3.6.1.3, 3.6.3.53, 3.6.4.2, 3.6.3.9, 3.6.3.5, 3.6.3.42, 3.6.3.15, 3.6.3.28, 3.6.3.30, 3.6.4.6), no gene assigned. Rhea 35030, 24129; KEGG R00086, R10531; MetaNetX MNXR115582, MNXR115584.
- ribose-5-phosphate + Adenine -> H2O + AMP in the cytosol. AMP phosphoribohydrolase (EC 3.2.2.4), no gene assigned. Rhea 20130, 20132; KEGG R00182; MetaNetX MNXR106425.
- ATP + GDP -> ADP + GTP in the cytosol. ATP:GDP phosphotransferase (EC 2.7.4.6), no gene assigned. Rhea 27687, 27689; KEGG R00330; MetaNetX MNXR96119.
- 10-Formyltetrahydrofolate + AICAR -> Tetrahydrofolate + FAICAR in the cytosol. 10-Formyltetrahydrofolate:5'-phosphoribosyl-5-amino-4-imidazolecarboxamide formyltransferase (EC 2.1.2.3), no gene assigned. Rhea 22195; KEGG R04560; MetaNetX MNXR139287.
- FAICAR -> IMP + H2O in the cytosol. IMP 1,2-hydrolase (decyclizing) (EC 3.5.4.10, 2.1.2.3), no gene assigned. Rhea 18448; KEGG R01127; MetaNetX MNXR100783.
- NH3 + IMP -> H2O + AMP + H+ in the cytosol. AMP aminohydrolase (EC 3.5.4.6, 3.5.4.17), no gene assigned. Rhea 14778, 14780; KEGG R00181; MetaNetX MNXR95824.
- Adenosine + ATP -> ADP + AMP + H+ in the cytosol. ATP:adenosine 5'-phosphotransferase (EC 2.7.1.20, 2.7.1.74), no gene assigned. Rhea 20825, 20827; KEGG R00185; MetaNetX MNXR95456.
- ATP + CO2 + NH3 -> ADP + 2 H+ + Carbamoylphosphate in the cytosol. ATP:carbamate phosphotransferase (EC 2.7.2.2), no gene assigned. KEGG R00150; MetaNetX MNXR96482.

Genes: bin49.fa_assembly.RAST.CDS.1008, bin49.fa_assembly.RAST.CDS.165_mRNA, bin49.fa_assembly.RAST.CDS.165, bin49.fa_assembly.RAST.CDS.588, bin49.fa_assembly.RAST.CDS.588_mRNA, bin49.fa_assembly.RAST.CDS.642, bin49.fa_assembly.RAST.CDS.642_mRNA, bin49.fa_assembly.RAST.CDS.331_mRNA, bin49.fa_assembly.RAST.CDS.331, bin49.fa_assembly.RAST.CDS.697, bin49.fa_assembly.RAST.CDS.698, bin49.fa_assembly.RAST.CDS.698_mRNA, bin49.fa_assembly.RAST.CDS.697_mRNA, bin49.fa_assembly.RAST.CDS.392